Nucleotide metabolism - Streptococcus nidrosiense
KEGG pathway snid01232
Organism: Streptococcus nidrosiense (Prokaryotes > Bacteria > Bacilli > Streptococcus)
Genes are placed on KEGG's reference pathway by orthology. The organism may not use every step.
Only part of this genome's gene assignments is listed here.
Class: Pathway map

[Deoxyribonucleotide biosynthesis, ADP/GDP/CDP/UDP => dATP/dGTP/dCTP/dUTP (module M00053, partly present)]
1. ADP => dADP. dADP + Thioredoxin disulfide + H2O <=> Thioredoxin + ADP (R02017, EC 1.17.4.1). Catalysed by ribonucleoside-diphosphate reductase alpha chain: nrdE (AAFQ93_06225); ribonucleoside-diphosphate reductase beta chain: nrdF (AAFQ93_06220).
2. dADP <=> dATP. Reaction R01137.
3. New starting compound: GDP => dGDP. dGDP + Thioredoxin disulfide + H2O <=> GDP + Thioredoxin (R02019, EC 1.17.4.1). Catalysed by ribonucleoside-diphosphate reductase alpha chain: nrdE; ribonucleoside-diphosphate reductase beta chain: nrdF.
4. dGDP <=> dGTP. Reaction R01857.
5. New starting compound: CDP => dCDP. dCDP + Thioredoxin disulfide + H2O <=> Thioredoxin + CDP (R02024, EC 1.17.4.1). Catalysed by ribonucleoside-diphosphate reductase alpha chain: nrdE; ribonucleoside-diphosphate reductase beta chain: nrdF.
6. dCDP <=> dCTP. Reaction R02326.
7. New starting compound: UDP <=> dUDP. dUDP + Thioredoxin disulfide + H2O <=> Thioredoxin + UDP (R02018, EC 1.17.4.1). Catalysed by ribonucleoside-diphosphate reductase alpha chain: nrdE; ribonucleoside-diphosphate reductase beta chain: nrdF.
8. dUDP <=> dUTP. Reaction R02331.

[Guanine ribonucleotide biosynthesis, IMP => GDP,GTP (module M00050, partly present)]
1. IMP => Xanthosine 5'-phosphate. IMP + NAD+ + H2O <=> Xanthosine 5'-phosphate + NADH + H+ (R01130, EC 1.1.1.205). Catalysed by IMP dehydrogenase: guaB (AAFQ93_01980).
2. Xanthosine 5'-phosphate => GMP. Reaction R01230 or R01231.
3. GMP <=> GDP. ATP + GMP <=> ADP + GDP (R00332, EC 2.7.4.8). Catalysed by guanylate kinase: gmk (AAFQ93_09215).
4. GDP <=> GTP. Reaction R00330.

[Further reactions]
- dTMP => dTDP. ATP + dTMP <=> ADP + dTDP (R02094, EC 2.7.4.9). Catalysed by dTMP kinase: tmk (AAFQ93_07710).
- Inosine <=> Hypoxanthine. Inosine + Orthophosphate <=> Hypoxanthine + alpha-D-Ribose 1-phosphate (R01863, EC 2.4.2.1). Catalysed by purine-nucleoside phosphorylase: deoD (AAFQ93_07950).
- N6-(1,2-Dicarboxyethyl)-AMP => AMP. N6-(1,2-Dicarboxyethyl)-AMP <=> Fumarate + AMP (R01083, EC 4.3.2.2). Catalysed by adenylosuccinate lyase: purB (AAFQ93_01580).
- UMP <=> UDP. ATP + UMP <=> ADP + UDP (R00158, EC 2.7.4.22). Catalysed by uridylate kinase: pyrH (AAFQ93_07685).
- Guanosine <=> Guanine. Guanosine + Orthophosphate <=> Guanine + alpha-D-Ribose 1-phosphate (R02147, EC 2.4.2.1). Catalysed by purine-nucleoside phosphorylase: deoD.
- Adenine <=> AMP. AMP + Diphosphate <=> Adenine + 5-Phospho-alpha-D-ribose 1-diphosphate (R00190, EC 2.4.2.7). Catalysed by adenine phosphoribosyltransferase: AAFQ93_04770.
- Hypoxanthine => IMP. IMP + Diphosphate <=> Hypoxanthine + 5-Phospho-alpha-D-ribose 1-diphosphate (R01132, EC 2.4.2.8). Catalysed by hypoxanthine phosphoribosyltransferase: hpt (AAFQ93_01855).
- GMP => IMP. IMP + Ammonia + NADP+ <=> GMP + NADPH + H+ (R01134, EC 1.7.1.7). Catalysed by GMP reductase: guaC (AAFQ93_07305).
- Deoxyguanosine <=> Guanine. Deoxyguanosine + Orthophosphate <=> Guanine + 2-Deoxy-D-ribose 1-phosphate (R01969, EC 2.4.2.1). Catalysed by purine-nucleoside phosphorylase: deoD.
- Guanine => GMP. GMP + Diphosphate <=> Guanine + 5-Phospho-alpha-D-ribose 1-diphosphate (R01229, EC 2.4.2.8). Catalysed by hypoxanthine phosphoribosyltransferase: hpt.
- dGMP <=> dGDP. ATP + dGMP <=> ADP + dGDP (R02090, EC 2.7.4.8). Catalysed by guanylate kinase: gmk.
- Uracil => UMP. UMP + Diphosphate <=> Uracil + 5-Phospho-alpha-D-ribose 1-diphosphate (R00966, EC 2.4.2.9). Catalysed by uracil phosphoribosyltransferase: upp (AAFQ93_08775); pyrimidine operon attenuation protein / uracil phosphoribosyltransferase: pyrR (AAFQ93_08320).
- Uridine => UMP. ATP + Uridine <=> ADP + UMP (R00964, EC 2.7.1.48). Catalysed by uridine kinase: udk (AAFQ93_06245).
- Uridine => UMP. GTP + Uridine <=> GDP + UMP (R00968, EC 2.7.1.48). Catalysed by uridine kinase: udk.
- Uridine <=> Uracil. Uridine + Orthophosphate <=> Uracil + alpha-D-Ribose 1-phosphate (R01876, EC 2.4.2.2). Catalysed by pyrimidine-nucleoside phosphorylase: AAFQ93_07910.
- Cytidine => CMP. ATP + Cytidine <=> ADP + CMP (R00513, EC 2.7.1.48). Catalysed by uridine kinase: udk.
- CMP <=> CDP. ATP + CMP <=> ADP + CDP (R00512, EC 2.7.4.25). Catalysed by CMP/dCMP kinase: cmk (AAFQ93_05330).
- Cytidine => CMP. GTP + Cytidine <=> GDP + CMP (R00517, EC 2.7.1.48). Catalysed by uridine kinase: udk.
- Cytidine <=> Cytosine. Cytidine + Orthophosphate <=> Cytosine + alpha-D-Ribose 1-phosphate (R02296, EC 2.4.2.2). Catalysed by pyrimidine-nucleoside phosphorylase: AAFQ93_07910.
- dCMP => dUMP. dCMP + H2O <=> dUMP + Ammonia (R01663, EC 3.5.4.12). Catalysed by dCMP deaminase: AAFQ93_08780.
- dUMP => dUDP. ATP + dUMP <=> ADP + dUDP (R02098, EC 2.7.4.9). Catalysed by dTMP kinase: tmk.
- dCMP <=> dCDP. ATP + dCMP <=> ADP + dCDP (R01665, EC 2.7.4.25). Catalysed by CMP/dCMP kinase: cmk.
- Thymidine <=> Thymine. Thymidine + Orthophosphate <=> Thymine + 2-Deoxy-D-ribose 1-phosphate (R01570, EC 2.4.2.2). Catalysed by pyrimidine-nucleoside phosphorylase: AAFQ93_07910.
- Adenosine <=> Adenine. Adenosine + Orthophosphate <=> Adenine + alpha-D-Ribose 1-phosphate (R01561, EC 2.4.2.1). Catalysed by purine-nucleoside phosphorylase: deoD.
- Xanthine => Xanthosine 5'-phosphate. Xanthosine 5'-phosphate + Diphosphate <=> Xanthine + 5-Phospho-alpha-D-ribose 1-diphosphate (R02142, EC 2.4.2.8). Catalysed by hypoxanthine phosphoribosyltransferase: hpt.
- Xanthosine <=> Xanthine. Xanthosine + Orthophosphate <=> Xanthine + alpha-D-Ribose 1-phosphate (R02297, EC 2.4.2.1). Catalysed by purine-nucleoside phosphorylase: deoD.
- ATP => dATP. ATP + Formate <=> dATP + CO2 + H2O (R11634, EC 1.1.98.6). Catalysed by ribonucleoside-triphosphate reductase (formate): nrdD (AAFQ93_02300).
- GTP => dGTP. GTP + Formate <=> dGTP + CO2 + H2O (R11633, EC 1.1.98.6). Catalysed by ribonucleoside-triphosphate reductase (formate): nrdD.
- UTP => dUTP. UTP + Formate <=> dUTP + CO2 + H2O (R11635, EC 1.1.98.6). Catalysed by ribonucleoside-triphosphate reductase (formate): nrdD.
- CTP => dCTP. CTP + Formate <=> dCTP + CO2 + H2O (R11636, EC 1.1.98.6). Catalysed by ribonucleoside-triphosphate reductase (formate): nrdD.
- Deoxyinosine <=> Hypoxanthine. Deoxyinosine + Orthophosphate <=> Hypoxanthine + 2-Deoxy-D-ribose 1-phosphate (R02748, EC 2.4.2.1). Catalysed by purine-nucleoside phosphorylase: deoD.
- Deoxyadenosine <=> Adenine. Deoxyadenosine + Orthophosphate <=> Adenine + 2-Deoxy-D-ribose 1-phosphate (R02557, EC 2.4.2.1). Catalysed by purine-nucleoside phosphorylase: deoD.
